YT_bin_34_pep (JianfengLiu1/Biohydrogen_GEMs_iMeta): Fatty acid synthesis
Organism: an organism or community that the file does not name
3 reactions and 1 gene.
The model file names no subsystems; reactions are grouped by the subsystem or pathway that their identifiers have in BiGG, VMH, KEGG or MetaCyc, so a group may be only a fragment of its pathway.

1. B-ketoacyl synthetase (octadecanoate) (KAS13), EC 2.3.1.41
   Acetyl-CoA + 23 H+ + 8 Malonyl CoA + 16 NADPH → 8 CO2 + 9 CoA + 7 H2O + 16 NADP+ + Octadecanoate (n-C18:0)  (cytosol)
   Genes: YT_bin_34_GM000359

2. B-ketoacyl synthetase (n-C18:1) (KAS17)
   Acetyl-CoA + 22 H+ + 8 Malonyl CoA + 15 NADPH → 8 CO2 + 9 CoA + 7 H2O + 15 NADP+ + Octadecenoate (n-C18:1)  (cytosol)
   Genes: YT_bin_34_GM000359

3. B-ketoacyl synthetase (n-C16:1) (KAS7)
   Acetyl-CoA + 19 H+ + 7 Malonyl CoA + 13 NADPH → 7 CO2 + 8 CoA + 6 H2O + Hexadecenoate (n-C16:1) + 13 NADP+  (cytosol)
   Genes: YT_bin_34_GM000359